blankName (saracardoso/Metabolic_Models): genome-scale metabolic model of Homo sapiens
File KUL19_KUL19-T_Naive CD8 Tcells.xml.gz in the GitHub repository saracardoso/Metabolic_Models.

The model has 11894 reactions, 7131 metabolites and 3052 genes. Metabolites by compartment: cytosol 2708, extracellular 1599, mitochondria 817, endoplasmic reticulum 783, peroxisome 422, lysosome 395, Golgi apparatus 286, nucleus 120, inner mitochondria 1.

Subsystems (reactions, genes):
- Transport reactions: 4034, 586
- Exchange/demand reactions: 1497, 0
- Drug metabolism: 572, 55
- Fatty acid oxidation: 455, 65
- Peptide metabolism: 242, 0
- Bile acid biosynthesis: 230, 97
- Formation and hydrolysis of cholesterol esters: 173, 4
- Leukotriene metabolism: 169, 205
- Carnitine shuttle (endoplasmic reticular): 131, 7
- Xenobiotics metabolism: 122, 98
- Sphingolipid metabolism: 120, 134
- Nucleotide metabolism: 118, 159
- Arachidonic acid metabolism: 118, 107
- Carnitine shuttle (mitochondrial): 112, 8
- Phenylalanine, tyrosine and tryptophan biosynthesis: 106, 109
- Purine metabolism: 104, 138
- Glycerophospholipid metabolism: 94, 109
- Inositol phosphate metabolism: 87, 108
- N-glycan metabolism: 84, 69
- Keratan sulfate degradation: 76, 13
- Omega-3 fatty acid metabolism: 75, 53
- Glycerolipid metabolism: 74, 66
- Pyrimidine metabolism: 73, 75
- Steroid metabolism: 73, 92
- Fatty acid activation (cytosolic): 67, 17
- Arginine and proline metabolism: 65, 53
- Glycine, serine and threonine metabolism: 63, 50
- Retinol metabolism: 63, 99
- Fatty acid biosynthesis: 62, 22
- Acyl-CoA hydrolysis: 62, 8
- Estrogen metabolism: 62, 71
- Folate metabolism: 62, 18
- Prostaglandin biosynthesis: 61, 39
- Beta oxidation of even-chain fatty acids (mitochondrial): 59, 13
- Keratan sulfate biosynthesis: 59, 22
- Cholesterol metabolism: 57, 31
- Carnitine shuttle (cytosolic): 56, 3
- Fatty acid activation (endoplasmic reticular): 55, 11
- Tyrosine metabolism: 53, 40
- Miscellaneous: 53, 68
- Valine, leucine, and isoleucine metabolism: 52, 48
- Beta oxidation of even-chain fatty acids (peroxisomal): 50, 9
- Blood group biosynthesis: 49, 16
- Tricarboxylic acid cycle and glyoxylate/dicarboxylate metabolism: 47, 53
- Chondroitin / heparan sulfate biosynthesis: 45, 44
- Vitamin E metabolism: 45, 55
- Chondroitin sulfate degradation: 44, 17
- Glycolysis / Gluconeogenesis: 40, 81
- Cysteine and methionine metabolism: 40, 39
- Glycosphingolipid biosynthesis-lacto and neolacto series: 40, 25
- Omega-6 fatty acid metabolism: 39, 38
- Starch and sucrose metabolism: 38, 31
- Beta oxidation of unsaturated fatty acids (n-9) (peroxisomal): 38, 9
- Beta oxidation of odd-chain fatty acids (mitochondrial): 38, 12
- Alanine, aspartate and glutamate metabolism: 37, 37
- Lysine metabolism: 37, 46
- Protein degradation: 35, 21
- Pyruvate metabolism: 33, 47
- Bile acid recycling: 33, 16
- Amino sugar and nucleotide sugar metabolism: 32, 31
- Fatty acid biosynthesis (unsaturated): 32, 15
- Glycosphingolipid biosynthesis-ganglio series: 32, 24
- Nicotinate and nicotinamide metabolism: 32, 48
- Fatty acid biosynthesis (even-chain): 30, 6
- Eicosanoid metabolism: 30, 32
- Heparan sulfate degradation: 30, 13
- Pentose phosphate pathway: 29, 29
- Fatty acid biosynthesis (odd-chain): 29, 1
- Linoleate metabolism: 29, 61
- Androgen metabolism: 29, 23
- Glycosylphosphatidylinositol (GPI)-anchor biosynthesis: 29, 25
- Vitamin D metabolism: 28, 10
- Cholesterol biosynthesis 1 (Bloch pathway): 27, 21
- Biopterin metabolism: 27, 12
- Pool reactions: 25, 19
- Protein assembly: 24, 13
- Beta oxidation of poly-unsaturated fatty acids (mitochondrial): 22, 11
- Galactose metabolism: 21, 29
- Propanoate metabolism: 21, 45
- Acylglycerides metabolism: 21, 39
- Beta oxidation of phytanic acid (peroxisomal): 21, 24
- Beta oxidation of unsaturated fatty acids (n-9) (mitochondrial): 21, 14
- Glycosphingolipid metabolism: 21, 78
- Isolated: 21, 474
- Aminoacyl-tRNA biosynthesis: 20, 20
- Fatty acid elongation (even-chain): 20, 15
- O-glycan metabolism: 19, 33
- Beta oxidation of di-unsaturated fatty acids (n-6) (peroxisomal): 19, 11
- Beta oxidation of di-unsaturated fatty acids (n-6) (mitochondrial): 19, 16
- Pantothenate and CoA biosynthesis: 19, 15
- Porphyrin metabolism: 18, 18
- Fructose and mannose metabolism: 17, 27
- Glutathione metabolism: 17, 33
- Beta oxidation of unsaturated fatty acids (n-7) (mitochondrial): 17, 14
- Cholesterol biosynthesis 3 (Kandustch-Russell pathway): 16, 9
- Pentose and glucuronate interconversions: 15, 13
- Histidine metabolism: 15, 45
- Tryptophan metabolism: 14, 19
- Biotin metabolism: 14, 4
- Beta-alanine metabolism: 13, 19
- Beta oxidation of branched-chain fatty acids (mitochondrial): 13, 10
- Serotonin and melatonin biosynthesis: 13, 29
- Metabolism of other amino acids: 12, 9
- Fatty acid elongation (odd-chain): 12, 15
- Fatty acid desaturation (even-chain): 12, 6
- Dietary fiber binding: 12, 0
- Glucocorticoid biosynthesis: 11, 8
- Ascorbate and aldarate metabolism: 11, 8
- Vitamin B6 metabolism: 11, 8
- Oxidative phosphorylation: 10, 100
- ROS detoxification: 10, 4
- Terpenoid backbone biosynthesis: 10, 8
- Glycosphingolipid biosynthesis-globo series: 10, 13
- Ubiquinone synthesis: 10, 3
- Artificial reactions: 9, 0
- Protein modification: 8, 205
- Sulfur metabolism: 8, 7
- C5-branched dibasic acid metabolism: 8, 3
- Carnitine shuttle (peroxisomal): 8, 7
- Beta oxidation of unsaturated fatty acids (n-7) (peroxisomal): 8, 9
- Ether lipid metabolism: 8, 40
- Phosphatidylinositol phosphate metabolism: 8, 9
- Butanoate metabolism: 7, 18
- Riboflavin metabolism: 6, 13
- Thiamine metabolism: 6, 3
- Vitamin A metabolism: 6, 7
- Phenylalanine metabolism: 6, 3
- Cholesterol biosynthesis 2: 4, 3
- Heme synthesis: 4, 2
- Vitamin B12 metabolism: 3, 2
- Heme degradation: 3, 3
- CoA synthesis: 3, 1
- Fatty acid desaturation (odd-chain): 2, 2
- Urea cycle: 2, 1
- Hippurate metabolism: 2, 0
- Lipoic acid metabolism: 1, 1
- Beta oxidation of odd-chain fatty acids (peroxisomal): 1, 0
- Vitamin C metabolism: 1, 0
- Vitamin B2 metabolism: 1, 1
- CoA catabolism: 1, 0

Biomass reaction Protein pool for biomass reaction: 0.0721 glycyl-tRNA(gly) + 0.0801 L-alanyl-tRNA(ala) + 0.0512 L-arginyl-tRNA(arg) + 0.0375 L-asparaginyl-tRNA(asn) + 0.0556 L-aspartyl-tRNA(asp) + 0.0183 L-cysteinyl-tRNA(cys) + 0.0428 L-glutaminyl-tRNA(gln) + 0.0783 L-glutamyl-tRNA(glu) + 0.0228 L-histidyl-tRNA(his) + 0.0442 L-isoleucyl-tRNA(ile) + 0.0911 L-leucyl-tRNA(leu) + 0.0719 L-lysyl-tRNA(lys) + 0.0222 L-methionyl-tRNA(met) + 0.0368 L-phenylalanyl-tRNA(phe) + 0.051 L-prolyl-tRNA(pro) + 0.0661 L-seryl-tRNA(ser) + 0.0535 L-threonyl-tRNA(thr) + 0.0098 L-tryptophanyl-tRNA(trp) + 0.0281 L-tyrosyl-tRNA(tyr) + 0.0667 L-valyl-tRNA(val) => 0.0801 tRNA(ala) + 0.0512 tRNA(arg) + 0.0375 tRNA(asn) + 0.0556 tRNA(asp) + 0.0183 tRNA(cys) + 0.0428 tRNA(gln) + 0.0783 tRNA(glu) + 0.0721 tRNA(gly) + 0.0228 tRNA(his) + 0.0442 tRNA(ile) + 0.0911 tRNA(leu) + 0.0719 tRNA(lys) + 0.0222 tRNA(met) + 0.0368 tRNA(phe) + 0.051 tRNA(pro) + 0.0661 tRNA(ser) + 0.0535 tRNA(thr) + 0.0098 tRNA(trp) + 0.0281 tRNA(tyr) + 0.0667 tRNA(val) + protein pool biomass

Biomass reaction Lipid pool for biomass reaction: 0.1155 cholesterol + 0.0115 cholesterol-ester pool + 0.0205 CL pool + 0.5029 PC-LD pool + 0.1905 PE-LD pool + 0.0692 PI pool + 0.019 PS-LD pool + 0.0613 SM pool + 0.0096 PG-CL pool => lipid pool biomass